Glycine, serine, alanine, and threonine metabolism in Lactobacillus paracasei subsp paracasei Lpp17
Subsystem of AGORA2 Lactobacillus paracasei subsp paracasei Lpp17, a genome-scale metabolic model of Lactobacillus paracasei subsp paracasei Lpp17, version 2.01. It holds 15 reactions and 21 genes.
Reactions are grouped by the subsystem they have in other AGORA2 strains.

- L-aspartate + ATP => 4-Phospho-L-aspartate + ADP in the cytoplasm. aspartate kinase, irreversible, encoded by 1256220.3.296.peg or 1256220.3.972.peg.
- L-Aspartate 4-semialdehyde + NADP+ + phosphate <=> 4-Phospho-L-aspartate + H+ + NADPH in the cytoplasm. aspartate-semialdehyde dehydrogenase (EC 1.2.1.11), encoded by 1256220.3.974_2.peg.
- Choline + NAD+ => betaine aldehyde + H+ + NADH in the cytoplasm. choline dehydrogenase (EC 1.1.1.-, 1.1.1.1), encoded by WP_003568411.1 or WP_032798822.1 or LPP17_RS01815 or WP_003574031.1 or LPP17_RS07820.
- Hydrogen sulfide + L-serine => L-cysteine + H2O in the cytoplasm. L-Serine hydro-lyase (adding homocysteine), encoded by WP_004559989.1 or LPP17_RS00310.
- S-Aminomethyldihydrolipoylprotein + 5,6,7,8-Tetrahydrofolate => Dihydrolipolprotein + 5,10-Methylenetetrahydrofolate + Ammonium in the cytoplasm. glycine cleavage complex (EC 2.1.2.10), encoded by (unknown gene and LPP17_RS02040) or WP_003565971.1 or LPP17_RS05780.
- Dihydrolipolprotein + NAD+ => H+ + Lipoylprotein + NADH in the cytoplasm. glycine-cleavage complex (EC 1.8.1.4), encoded by (LPP17_RS02040 and unknown genes and LPP17_RS02040).
- L-serine + 5,6,7,8-Tetrahydrofolate <=> Glycine + H2O + 5,10-Methylenetetrahydrofolate in the cytoplasm. Glycine Hydroxymethyltransferase, Reversible (EC 2.1.2.1), encoded by 1256220.3.393.peg.
- H+ + 3-hydroxypyruvate + NADH <=> D-glycerate + NAD+ in the cytoplasm. glycerate dehydrogenase (EC 1.1.1.29), encoded by LPP17_RS10530 or LPP17_RS10530 or LPP17_RS10530.
- H+ + 3-hydroxypyruvate + NADPH <=> D-glycerate + NADP+ in the cytoplasm. Glycerate dehydrogenase (NADP) (EC 1.1.1.79, 1.1.1.81), encoded by LPP17_RS10530 or LPP17_RS10530.
- L-homoserine + NAD+ <=> L-Aspartate 4-semialdehyde + H+ + NADH in the cytoplasm. homoserine dehydrogenase (NADH) (EC 1.1.1.3), encoded by 1256220.3.295.peg.
- L-homoserine + NADP+ <=> L-Aspartate 4-semialdehyde + H+ + NADPH in the cytoplasm. homoserine dehydrogenase (NADPH) (EC 1.1.1.3), encoded by 1256220.3.295.peg.
- ATP + L-homoserine => ADP + H+ + O-phosphonato-L-homoserine(2-) in the cytoplasm. homoserine kinase (EC 2.7.1.39), encoded by 1256220.3.293_6.peg.
- H2O + O-phosphonato-L-homoserine(2-) => phosphate + L-threonine in the cytoplasm. Threonine Synthase (EC 4.2.3.1), encoded by 1256220.3.294.peg.
- L-threonine => 2-Oxobutanoate + Ammonium in the cytoplasm. L-Threonine Deaminase (EC 4.3.1.19), encoded by 1256220.3.2720_2.peg.
- 3-Phospho-D-glycerate + NAD+ <=> 3-phosphonatooxypyruvate(3-) + H+ + NADH in the cytoplasm. 3-Phospho-D-glycerateNAD+ 2-oxidoreductase (EC 1.1.1.95), encoded by 1256220.3.1339.peg or 1256220.3.2778.peg.